Nucleotide metabolism - Sulfurimonas lithotrophica
KEGG pathway sulg01232
Organism: Sulfurimonas lithotrophica (Prokaryotes > Bacteria > Campylobacterota > Sulfurimonas)
Genes are placed on KEGG's reference pathway by orthology. The organism may not use every step.
Class: Pathway map

## Deoxyribonucleotide biosynthesis, ADP/GDP/CDP/UDP => dATP/dGTP/dCTP/dUTP (module M00053, complete in this genome)
Step 1: ADP => dADP. dADP + Thioredoxin disulfide + H2O <=> Thioredoxin + ADP (R02017, EC 1.17.4.1). Catalysed by ribonucleoside-diphosphate reductase alpha chain: FJR48_00050; ribonucleoside-diphosphate reductase beta chain: FJR48_11845.
Step 2: dADP <=> dATP. ATP + dADP <=> ADP + dATP (R01137, EC 2.7.4.6). Catalysed by nucleoside-diphosphate kinase: FJR48_09945.
Step 3: New starting compound: GDP => dGDP. dGDP + Thioredoxin disulfide + H2O <=> GDP + Thioredoxin (R02019, EC 1.17.4.1). Catalysed by ribonucleoside-diphosphate reductase alpha chain: FJR48_00050; ribonucleoside-diphosphate reductase beta chain: FJR48_11845.
Step 4: dGDP <=> dGTP. ATP + dGDP <=> ADP + dGTP (R01857, EC 2.7.4.6). Catalysed by nucleoside-diphosphate kinase: FJR48_09945.
Step 5: New starting compound: CDP => dCDP. dCDP + Thioredoxin disulfide + H2O <=> Thioredoxin + CDP (R02024, EC 1.17.4.1). Catalysed by ribonucleoside-diphosphate reductase alpha chain: FJR48_00050; ribonucleoside-diphosphate reductase beta chain: FJR48_11845.
Step 6: dCDP <=> dCTP. ATP + dCDP <=> ADP + dCTP (R02326, EC 2.7.4.6). Catalysed by nucleoside-diphosphate kinase: FJR48_09945.
Step 7: New starting compound: UDP <=> dUDP. dUDP + Thioredoxin disulfide + H2O <=> Thioredoxin + UDP (R02018, EC 1.17.4.1). Catalysed by ribonucleoside-diphosphate reductase alpha chain: FJR48_00050; ribonucleoside-diphosphate reductase beta chain: FJR48_11845.
Step 8: dUDP <=> dUTP. ATP + dUDP <=> ADP + dUTP (R02331, EC 2.7.4.6). Catalysed by nucleoside-diphosphate kinase: FJR48_09945.

## Guanine ribonucleotide biosynthesis, IMP => GDP,GTP (module M00050, complete in this genome)
Step 1: IMP => Xanthosine 5'-phosphate. IMP + NAD+ + H2O <=> Xanthosine 5'-phosphate + NADH + H+ (R01130, EC 1.1.1.205). Catalysed by IMP dehydrogenase: guaB (FJR48_07840).
Step 2: Xanthosine 5'-phosphate => GMP. ATP + Xanthosine 5'-phosphate + Ammonia <=> AMP + Diphosphate + GMP (R01230, EC 6.3.5.2). Catalysed by GMP synthase (glutamine-hydrolysing): guaA (FJR48_09100). Alternatively: ATP + Xanthosine 5'-phosphate + L-Glutamine + H2O <=> AMP + Diphosphate + GMP + L-Glutamate (R01231, EC 6.3.5.2). Catalysed by GMP synthase (glutamine-hydrolysing): guaA.
Step 3: GMP <=> GDP. ATP + GMP <=> ADP + GDP (R00332, EC 2.7.4.8). Catalysed by guanylate kinase: FJR48_01600.
Step 4: GDP <=> GTP. ATP + GDP <=> ADP + GTP (R00330, EC 2.7.4.6). Catalysed by nucleoside-diphosphate kinase: FJR48_09945.

## Pyrimidine ribonucleotide biosynthesis, UMP => UDP/UTP,CDP/CTP (module M00052, complete in this genome)
Step 1: UMP <=> UDP. ATP + UMP <=> ADP + UDP (R00158, EC 2.7.4.22). Catalysed by uridylate kinase: FJR48_08160.
Step 2: UDP <=> UTP. ATP + UDP <=> ADP + UTP (R00156, EC 2.7.4.6). Catalysed by nucleoside-diphosphate kinase: FJR48_09945.
Step 3: UTP => CTP. ATP + UTP + Ammonia <=> ADP + Orthophosphate + CTP (R00571, EC 6.3.4.2). Catalysed by CTP synthase: FJR48_00140. Alternatively: ATP + UTP + L-Glutamine + H2O <=> ADP + Orthophosphate + CTP + L-Glutamate (R00573, EC 6.3.4.2). Catalysed by CTP synthase: FJR48_00140.
Step 4: CTP <=> CDP. ATP + CDP <=> ADP + CTP (R00570, EC 2.7.4.6). Catalysed by nucleoside-diphosphate kinase: FJR48_09945.

## Adenine ribonucleotide biosynthesis, IMP => ADP,ATP (module M00049, complete in this genome)
Step 1: IMP => N6-(1,2-Dicarboxyethyl)-AMP. GTP + IMP + L-Aspartate <=> GDP + Orthophosphate + N6-(1,2-Dicarboxyethyl)-AMP (R01135, EC 6.3.4.4). Catalysed by adenylosuccinate synthase: FJR48_11350.
Step 2: N6-(1,2-Dicarboxyethyl)-AMP => AMP. N6-(1,2-Dicarboxyethyl)-AMP <=> Fumarate + AMP (R01083, EC 4.3.2.2). Catalysed by adenylosuccinate lyase: FJR48_00055.
Step 3: AMP <=> ADP. ATP + AMP <=> 2 ADP (R00127, EC 2.7.4.3). Catalysed by adenylate kinase: FJR48_05795, FJR48_06680.
Step 4: ADP <=> ATP. ATP + NDP <=> ADP + Nucleoside triphosphate (R00331, EC 2.7.4.6). Catalysed by nucleoside-diphosphate kinase: FJR48_09945.

## Pyrimidine deoxyribonucleotide biosynthesis, UDP => dTTP (module M00938, partly present)
Step 1: UDP <=> dUDP. Reaction R02018 (FJR48_00050, FJR48_11845), as in step 7 of module M00053.
Step 2: dUDP <=> dUTP. Reaction R02331 (FJR48_09945), as in step 8 of module M00053.
Step 3: dUTP => dUMP. Reaction R02100. No gene is listed for this step.
Step 4: dUMP => dTMP. 5,10-Methylenetetrahydrofolate + dUMP + NADPH + H+ <=> Tetrahydrofolate + dTMP + NADP+ (R06613, EC 2.1.1.148). Catalysed by thymidylate synthase (FAD): FJR48_11775.
Step 5: dTMP => dTDP. ATP + dTMP <=> ADP + dTDP (R02094, EC 2.7.4.9). Catalysed by dTMP kinase: FJR48_06140.
Step 6: dTDP <=> dTTP. ATP + dTDP <=> ADP + dTTP (R02093, EC 2.7.4.6). Catalysed by nucleoside-diphosphate kinase: FJR48_09945.

## Adenine ribonucleotide degradation, AMP => Urate (module M00958, partly present)
Step 1: AMP => IMP. Reaction R00181. No gene is listed for this step.
Step 2: IMP => Inosine. IMP + H2O <=> Inosine + Orthophosphate (R01126, EC 3.1.3.5). Catalysed by 5'-nucleotidase: FJR48_06940; 5'/3'-nucleotidase: surE (FJR48_08450).
Step 3: From the substrate of step 1: AMP => Adenosine. AMP + H2O <=> Adenosine + Orthophosphate (R00183, EC 3.1.3.5). Catalysed by 5'-nucleotidase: FJR48_06940; 5'/3'-nucleotidase: surE.
Step 4: Adenosine => Inosine. Adenosine + H2O <=> Inosine + Ammonia (R01560, EC 3.5.4.4). Catalysed by purine-nucleoside/S-methyl-5'-thioadenosine phosphorylase / adenosine deaminase: pgeF (FJR48_02775).
Step 5: Inosine <=> Hypoxanthine. Inosine + Orthophosphate <=> Hypoxanthine + alpha-D-Ribose 1-phosphate (R01863, EC 2.4.2.1). Catalysed by purine-nucleoside/S-methyl-5'-thioadenosine phosphorylase / adenosine deaminase: pgeF; purine/pyrimidine-nucleoside phosphorylase: FJR48_01210.
Step 6: Hypoxanthine => Xanthine. Reaction R01768 or R01769. No gene is listed for this step.
Step 7: Xanthine => Urate. Reaction R02103 or R02107. No gene is listed for this step.

## Guanine ribonucleotide degradation, GMP => Urate (module M00959, partly present)
Step 1: GMP => Guanosine. GMP + H2O <=> Guanosine + Orthophosphate (R01227, EC 3.1.3.5). Catalysed by 5'-nucleotidase: FJR48_06940; 5'/3'-nucleotidase: surE.
Step 2: Guanosine <=> Guanine. Guanosine + Orthophosphate <=> Guanine + alpha-D-Ribose 1-phosphate (R02147, EC 2.4.2.1). Catalysed by purine-nucleoside/S-methyl-5'-thioadenosine phosphorylase / adenosine deaminase: pgeF; purine/pyrimidine-nucleoside phosphorylase: FJR48_01210.
Step 3: Guanine => Xanthine. Reaction R01676. No gene is listed for this step.
Step 4: Xanthine => Urate. Reaction R02103 or R02107. No gene is listed for this step.

## Further reactions
Adenine <=> AMP. AMP + Diphosphate <=> Adenine + 5-Phospho-alpha-D-ribose 1-diphosphate (R00190, EC 2.4.2.7). Catalysed by adenine phosphoribosyltransferase: FJR48_05625.
dGTP => Deoxyguanosine. dGTP + H2O <=> Deoxyguanosine + Triphosphate (R01856, EC 3.1.5.1). Catalysed by dGTPase: FJR48_11750.
dGMP => Deoxyguanosine. dGMP + H2O <=> Deoxyguanosine + Orthophosphate (R01968, EC 3.1.3.5). Catalysed by 5'-nucleotidase: FJR48_06940; 5'/3'-nucleotidase: surE.
Guanine => GMP. GMP + Diphosphate <=> Guanine + 5-Phospho-alpha-D-ribose 1-diphosphate (R01229, EC 2.4.2.22). Catalysed by xanthine phosphoribosyltransferase: FJR48_09255.
dGMP <=> dGDP. ATP + dGMP <=> ADP + dGDP (R02090, EC 2.7.4.8). Catalysed by guanylate kinase: FJR48_01600.
Uracil => UMP. UMP + Diphosphate <=> Uracil + 5-Phospho-alpha-D-ribose 1-diphosphate (R00966, EC 2.4.2.9). Catalysed by uracil phosphoribosyltransferase: upp (FJR48_06175).
UMP => Uridine. UMP + H2O <=> Uridine + Orthophosphate (R00963, EC 3.1.3.5). Catalysed by 5'-nucleotidase: FJR48_06940; 5'/3'-nucleotidase: surE.
Uridine <=> Uracil. Uridine + Orthophosphate <=> Uracil + alpha-D-Ribose 1-phosphate (R01876, EC 2.4.2.2). Catalysed by purine/pyrimidine-nucleoside phosphorylase: FJR48_01210.
CMP => Cytidine. CMP + H2O <=> Cytidine + Orthophosphate (R00511, EC 3.1.3.5). Catalysed by 5'-nucleotidase: FJR48_06940; 5'/3'-nucleotidase: surE.
Cytidine <=> Cytosine. Cytidine + Orthophosphate <=> Cytosine + alpha-D-Ribose 1-phosphate (R02296, EC 2.4.2.2). Catalysed by purine/pyrimidine-nucleoside phosphorylase: FJR48_01210.
dCMP => dUMP. dCMP + H2O <=> dUMP + Ammonia (R01663, EC 3.5.4.12). Catalysed by dCMP deaminase: FJR48_11520.
dUMP => dUDP. ATP + dUMP <=> ADP + dUDP (R02098, EC 2.7.4.9). Catalysed by dTMP kinase: FJR48_06140.
dUMP => Deoxyuridine. dUMP + H2O <=> Deoxyuridine + Orthophosphate (R02102, EC 3.1.3.5). Catalysed by 5'-nucleotidase: FJR48_06940; 5'/3'-nucleotidase: surE.
dCMP => Deoxycytidine. dCMP + H2O <=> Deoxycytidine + Orthophosphate (R01664, EC 3.1.3.5). Catalysed by 5'-nucleotidase: FJR48_06940; 5'/3'-nucleotidase: surE.
dTMP => Thymidine. dTMP + H2O <=> Thymidine + Orthophosphate (R01569, EC 3.1.3.5). Catalysed by 5'-nucleotidase: FJR48_06940; 5'/3'-nucleotidase: surE.
Thymidine <=> Thymine. Thymidine + Orthophosphate <=> Thymine + 2-Deoxy-D-ribose 1-phosphate (R01570, EC 2.4.2.2). Catalysed by purine/pyrimidine-nucleoside phosphorylase: FJR48_01210.
dTTP => dTMP. dTTP + H2O <=> dTMP + Diphosphate (R11323, EC 3.6.1.-). Catalysed by nucleoside triphosphate pyrophosphatase: FJR48_10975.
Adenosine <=> Adenine. Adenosine + Orthophosphate <=> Adenine + alpha-D-Ribose 1-phosphate (R01561, EC 2.4.2.1). Catalysed by purine-nucleoside/S-methyl-5'-thioadenosine phosphorylase / adenosine deaminase: pgeF; purine/pyrimidine-nucleoside phosphorylase: FJR48_01210.
Xanthine => Xanthosine 5'-phosphate. Xanthosine 5'-phosphate + Diphosphate <=> Xanthine + 5-Phospho-alpha-D-ribose 1-diphosphate (R02142, EC 2.4.2.22). Catalysed by xanthine phosphoribosyltransferase: FJR48_09255.
Xanthosine 5'-phosphate => Xanthosine. Xanthosine 5'-phosphate + H2O <=> Xanthosine + Orthophosphate (R02719, EC 3.1.3.5). Catalysed by 5'-nucleotidase: FJR48_06940; 5'/3'-nucleotidase: surE.
Xanthosine <=> Xanthine. Xanthosine + Orthophosphate <=> Xanthine + alpha-D-Ribose 1-phosphate (R02297, EC 2.4.2.1). Catalysed by purine/pyrimidine-nucleoside phosphorylase: FJR48_01210.
ATP => dATP. ATP + Formate <=> dATP + CO2 + H2O (R11634, EC 1.1.98.6). Catalysed by ribonucleoside-triphosphate reductase (formate): FJR48_08980.
GTP => dGTP. GTP + Formate <=> dGTP + CO2 + H2O (R11633, EC 1.1.98.6). Catalysed by ribonucleoside-triphosphate reductase (formate): FJR48_08980.
UTP => UMP. UTP + H2O <=> UMP + Diphosphate (R00662, EC 3.6.1.-). Catalysed by nucleoside triphosphate pyrophosphatase: FJR48_10975; UTP pyrophosphatase: FJR48_03035.
UTP => dUTP. UTP + Formate <=> dUTP + CO2 + H2O (R11635, EC 1.1.98.6). Catalysed by ribonucleoside-triphosphate reductase (formate): FJR48_08980.
CTP => CMP. CTP + H2O <=> CMP + Diphosphate (R00515, EC 3.6.1.-). Catalysed by nucleoside triphosphate pyrophosphatase: FJR48_10975.
CTP => dCTP. CTP + Formate <=> dCTP + CO2 + H2O (R11636, EC 1.1.98.6). Catalysed by ribonucleoside-triphosphate reductase (formate): FJR48_08980.
XTP => Xanthosine 5'-phosphate. XTP + H2O <=> Xanthosine 5'-phosphate + Diphosphate (R02720, EC 3.6.1.66). Catalysed by XTP/dITP diphosphohydrolase: rdgB (FJR48_11370).
dIDP <=> dITP. ATP + dIDP <=> ADP + dITP (R03530, EC 2.7.4.6). Catalysed by nucleoside-diphosphate kinase: FJR48_09945.
dITP => 2'-Deoxyinosine 5'-phosphate. dITP + H2O <=> 2'-Deoxyinosine 5'-phosphate + Diphosphate (R03531, EC 3.6.1.66). Catalysed by XTP/dITP diphosphohydrolase: rdgB.
2'-Deoxyinosine 5'-phosphate => Deoxyinosine. 2'-Deoxyinosine 5'-phosphate + H2O <=> Deoxyinosine + Orthophosphate (R12958, EC 3.1.3.5). Catalysed by 5'-nucleotidase: FJR48_06940; 5'/3'-nucleotidase: surE.
IDP <=> ITP. ATP + IDP <=> ADP + ITP (R00722, EC 2.7.4.6). Catalysed by nucleoside-diphosphate kinase: FJR48_09945.
dAMP <=> dADP. ATP + dAMP <=> ADP + dADP (R01547, EC 2.7.4.3). Catalysed by adenylate kinase: FJR48_05795, FJR48_06680.
dAMP => Deoxyadenosine. dAMP + H2O <=> Deoxyadenosine + Orthophosphate (R02088, EC 3.1.3.5). Catalysed by 5'-nucleotidase: FJR48_06940; 5'/3'-nucleotidase: surE.

## Modules complete in this genome
Adenine ribonucleotide biosynthesis, IMP => ADP,ATP (M00049)
Guanine ribonucleotide biosynthesis, IMP => GDP,GTP (M00050)
Pyrimidine ribonucleotide biosynthesis, UMP => UDP/UTP,CDP/CTP (M00052)
Deoxyribonucleotide biosynthesis, ADP/GDP/CDP/UDP => dATP/dGTP/dCTP/dUTP (M00053)
